AGORA 1.03 Escherichia sp. 3_2_53FAA: Glutathione metabolism
Organism: Escherichia sp. 3_2_53FAA
8 reactions and 14 genes.

reaction | equation | compartment | EC | gene rule | PMID
5GLUP5T1: (5-Glutamyl)-peptide:amino-acid 5-glutamyltransferase | L-3-Cyanoalanine + L-glutamate(1-) + H+ ⇌ gamma-Glutamyl-beta-cyanoalanine + H2O | cytosol | - | 469598.5.peg.3265 or 469598.5.peg.4231 | -
5GLUP5T2: (5-Glutamyl)-peptide:amino-acid 5-glutamyltransferase | L-3-Cyanoalanine + L-glutamate(1-) + 2 H+ → gamma-Glutamyl-3-aminopropiononitrile + CO2 + H2O | cytosol | - | 469598.5.peg.3265 or 469598.5.peg.4231 | -
AMPTASECG: Alanyl Aminopeptidase (Cys-Gly) | L-cysteinylglycine + H2O → L-cysteine + Glycine | cytosol | 3.4.11.1, 3.4.11.2, 3.4.11.23 | 469598.5.peg.189 or (469598.5.peg.189 and 469598.5.peg.3537) or 469598.5.peg.3018 or 469598.5.peg.3140 or 469598.5.peg.3666 or 469598.5.peg.3957 or 469598.5.peg.59 or 469598.5.peg.708 | -
GLUCYS: Gamma-Glutamylcysteine Synthetase | ATP + L-cysteine + L-glutamate(1-) → ADP + gamma-L-Glutamyl-L-cysteine + H+ + phosphate | cytosol | 6.3.2.2 | 469598.5.peg.1333 | -
GTHS: Glutathione Synthetase | ATP + gamma-L-Glutamyl-L-cysteine + Glycine → ADP + Reduced glutathione + H+ + phosphate | cytosol | 6.3.2.3 | 469598.5.peg.1564 | -
GTHP: Glutathione Peroxidase | 2 Reduced glutathione + Hydrogen peroxide → Oxidized glutathione + 2 H2O | cytosol | - | 469598.5.peg.1972 | -
GTHRD: glutathione disulfide reductase | 2 Reduced glutathione + NADP+ ⇌ Oxidized glutathione + H+ + NADPH | cytosol | - | 469598.5.peg.4292 | -
GGTA: Gamma-glutamyltransferase | L-cysteinylglycine + L-glutamate(1-) → Reduced glutathione + H2O | cytosol | - | 469598.5.peg.3265 or 469598.5.peg.4231 | -